SRR22360834_bin.7 (ParkinsonLab/Chicken_microbiome), a genome-scale metabolic model of an organism or community that the file does not name: subsystems with one or two reactions (part 2 of 2)

aminopropanol phosphate biosynthesis II
- NAD + L-Threonine → H+ + NADH + L-2-Amino-acetoacetate in the cytosol. L-Threonine:NAD+ oxidoreductase (EC 1.1.1.103), encoded by k141_3816_4961_2403 or k141_676_2412_3560.

L-threonine degradation III (to methylglyoxal)
- NAD + L-Threonine → H+ + NADH + L-2-Amino-acetoacetate in the cytosol. L-Threonine:NAD+ oxidoreductase (EC 1.1.1.103), encoded by k141_3816_4961_2403 or k141_676_2412_3560.

L-threonine degradation II
- NAD + L-Threonine → H+ + NADH + L-2-Amino-acetoacetate in the cytosol. L-Threonine:NAD+ oxidoreductase (EC 1.1.1.103), encoded by k141_3816_4961_2403 or k141_676_2412_3560.

formaldehyde assimilation I (serine pathway)
- H2O + DPG → 2 H+ + Phosphate + 3-Phosphoglycerate in the cytosol. 2,3-bisphospho-D-glycerate 2-phosphohydrolase (EC 5.4.2.11, 3.1.3.13), encoded by k141_8599_941_1687.
- 2-Phospho-D-glycerate ⇌ 3-Phosphoglycerate in the cytosol. 2-Phospho-D-glycerate 2,3-phosphomutase (EC 5.4.2.12), encoded by k141_61705_157_1677 or k141_8599_941_1687.

photorespiration II
- 2-Phospho-D-glycerate ⇌ 3-Phosphoglycerate in the cytosol. 2-Phospho-D-glycerate 2,3-phosphomutase (EC 5.4.2.12), encoded by k141_61705_157_1677 or k141_8599_941_1687.

purine deoxyribonucleosides salvage
- ATP + H+ + dAMP ⇌ ADP + dADP in the cytosol. ATP:dAMP phosphotransferase (EC 2.7.4.3), encoded by k141_84294_1917_1276.

myo-inositol degradation I
- DKHP ⇌ Glycerone-phosphate + 3-Oxopropanoate in the cytosol. 2-Deoxy-5-keto-D-gluconic acid 6-phosphate Dihydroxyacetone phosphate-lyase (EC 4.1.2.29), encoded by k141_26815_2453_1482.

tetrahydrofolate biosynthesis II
- ATP + L-Glutamate + 10-Formyltetrahydrofolate → H+ + ADP + Phosphate + 10-Formyl-THF-L-glutamate in the cytosol. 10-Formyltetrahydrofolate:L-glutamate ligase (ADP-forming) (EC 6.3.2.12), encoded by k141_80375_1174_2358.
- ATP + L-Glutamate + Dihydropteroate → H+ + ADP + Phosphate + Dihydrofolate in the cytosol. 7,8-dihydropteroate:L-glutamate ligase (ADP-forming) (EC 6.3.2.12), encoded by k141_80375_1174_2358.

tetrahydrofolate biosynthesis
- ATP + L-Glutamate + 10-Formyltetrahydrofolate → H+ + ADP + Phosphate + 10-Formyl-THF-L-glutamate in the cytosol. 10-Formyltetrahydrofolate:L-glutamate ligase (ADP-forming) (EC 6.3.2.12), encoded by k141_80375_1174_2358.
- ATP + L-Glutamate + Dihydropteroate → H+ + ADP + Phosphate + Dihydrofolate in the cytosol. 7,8-dihydropteroate:L-glutamate ligase (ADP-forming) (EC 6.3.2.12), encoded by k141_80375_1174_2358.

FOLATE-SYN-GS1
- ATP + L-Glutamate + 10-Formyltetrahydrofolate → H+ + ADP + Phosphate + 10-Formyl-THF-L-glutamate in the cytosol. 10-Formyltetrahydrofolate:L-glutamate ligase (ADP-forming) (EC 6.3.2.12), encoded by k141_80375_1174_2358.
- ATP + L-Glutamate + Dihydropteroate → H+ + ADP + Phosphate + Dihydrofolate in the cytosol. 7,8-dihydropteroate:L-glutamate ligase (ADP-forming) (EC 6.3.2.12), encoded by k141_80375_1174_2358.

tetrahydrofolate salvage from 5,10-methenyltetrahydrofolate
- H2O + 5-10-Methenyltetrahydrofolate ⇌ H+ + 10-Formyltetrahydrofolate in the cytosol. 5,10-Methenyltetrahydrofolate 5-hydrolase(decyclizing) (EC 3.5.4.9), encoded by k141_15482_1474_2310.

pyrimidine deoxyribonucleotides biosynthesis from CTP
- H2O + H+ + dCMP → NH3 + dUMP in the cytosol. dCMP aminohydrolase (EC 3.5.4.12), encoded by k141_57872_3269_2796.
- H2O + H+ + CMP → NH3 + UMP in the cytosol. dCMP deaminase (CMP) (EC 3.5.4.12), encoded by k141_57872_3269_2796.

NAD salvage pathway I (PNC VI cycle)
- PRPP + Niacin → PPi + Nicotinate ribonucleotide in the cytosol. Nicotinate D-ribonucleotide:diphosphate phosphoribosyltransferase (EC 6.3.4.21, 2.4.2.11), encoded by k141_63216_1229_2659.
- H2O + ATP + PRPP + Niacin → H+ + ADP + Phosphate + PPi + Nicotinate ribonucleotide in the cytosol. nicotinic acid mononucleotide pyrophosphorylase (EC 6.3.4.21, 2.4.2.11), encoded by k141_63216_1229_2659.

beta-(1,4)-mannan degradation
- D-mannose-6-phosphate ⇌ D-Mannose1-phosphate in the cytosol. D-Mannose 6-phosphate 1,6-phosphomutase (EC 5.4.2.8, 2.7.5.7), encoded by k141_14207_11274_9601.

beta-1,4-D-mannosyl-N-acetyl-D-glucosamine degradation
- D-mannose-6-phosphate ⇌ D-Mannose1-phosphate in the cytosol. D-Mannose 6-phosphate 1,6-phosphomutase (EC 5.4.2.8, 2.7.5.7), encoded by k141_14207_11274_9601.

pyridoxal 5'-phosphate biosynthesis I
- H2O + NAD + D-Erythrose4-phosphate ⇌ 2 H+ + NADH + 4-Phosphoerythronate in the cytosol. D-erythrose 4-phosphate:NAD+ oxidoreductase (EC 1.2.1.72), encoded by k141_7615_1988_2989.

pyrimidine ribonucleosides degradation
- Phosphate + Uridine ⇌ Uracil + Ribose 1-phosphate in the cytosol. Uridine:phosphate alpha-D-ribosyltransferase (EC 2.4.2.2, 2.4.2.3), encoded by k141_51206_2888_4093.
- Ribose 1-phosphate + 5-FU ⇌ Phosphate + 5-Fluorouridine in the cytosol. 5-fluorouridine:phosphate alpha-D-ribosyltransferase (EC 2.4.2.2, 2.4.2.3), encoded by k141_51206_2888_4093.

fructose degradation
- ATP + D-fructose-1-phosphate → H+ + ADP + D-fructose-1,6-bisphosphate in the cytosol. ATP:D-fructose-1-phosphate 6-phosphotransferase (EC 2.7.1.56), encoded by k141_63148_1361_2248.
- ATP + D-Tagatose 6-phosphate → H+ + ADP + D-Tagatose 1,6-biphosphate in the cytosol. ATP:D-tagatose-6-phosphate 1-phosphotransferase (EC 2.7.1.11), encoded by k141_61185_228_1367 or k141_63148_1361_2248.

chitin derivatives degradation
- N-Acetyl-D-glucosamine 6-phosphate ⇌ N-Acetyl-D-glucosamine1-phosphate in the cytosol. N-Acetyl-D-glucosamine 1-phosphate 1,6-phosphomutase (EC 5.4.2.3, 2.7.5.2), encoded by k141_13543_23_1381.

glycerol degradation III
- H+ + NADH + Propanal ⇌ NAD + Optal in the cytosol. Propane-1,3-diol:NAD+ 1-oxidoreductase (EC 1.1.1.1), encoded by k141_3816_4961_2403 or k141_676_2412_3560.
- NAD + 1,3-Propanediol ⇌ H+ + NADH + 3-Hydroxypropanal in the cytosol. propane-1,3-diol:NAD+ 1-oxidoreductase (EC 1.1.1.202), encoded by k141_3816_4961_2403 or k141_676_2412_3560.

m-cresol degradation
- NAD + 2-phenylethanol ⇌ H+ + NADH + alpha-Tolualdehyde in the cytosol. Phenylethylalcohol:NAD+ oxidoreductase (EC 1.1.1.1), encoded by k141_3816_4961_2403.
- NAD + Tyrosol ⇌ H+ + NADH + 4-Hydroxyphenylacetaldehyde in the cytosol. 4-Hydroxyphenylethanol:NAD+ oxidoreductase (EC 1.1.1.1), encoded by k141_3816_4961_2403.

1,3-dimethylbenzene degradation to 3-methylbenzoate
- NAD + 2-phenylethanol ⇌ H+ + NADH + alpha-Tolualdehyde in the cytosol. Phenylethylalcohol:NAD+ oxidoreductase (EC 1.1.1.1), encoded by k141_3816_4961_2403.
- NAD + Tyrosol ⇌ H+ + NADH + 4-Hydroxyphenylacetaldehyde in the cytosol. 4-Hydroxyphenylethanol:NAD+ oxidoreductase (EC 1.1.1.1), encoded by k141_3816_4961_2403.

1,4-dimethylbenzene degradation to 4-methylbenzoate
- NAD + 2-phenylethanol ⇌ H+ + NADH + alpha-Tolualdehyde in the cytosol. Phenylethylalcohol:NAD+ oxidoreductase (EC 1.1.1.1), encoded by k141_3816_4961_2403.
- NAD + Tyrosol ⇌ H+ + NADH + 4-Hydroxyphenylacetaldehyde in the cytosol. 4-Hydroxyphenylethanol:NAD+ oxidoreductase (EC 1.1.1.1), encoded by k141_3816_4961_2403.

3-chlorotoluene degradation II
- NAD + 2-phenylethanol ⇌ H+ + NADH + alpha-Tolualdehyde in the cytosol. Phenylethylalcohol:NAD+ oxidoreductase (EC 1.1.1.1), encoded by k141_3816_4961_2403.
- NAD + Tyrosol ⇌ H+ + NADH + 4-Hydroxyphenylacetaldehyde in the cytosol. 4-Hydroxyphenylethanol:NAD+ oxidoreductase (EC 1.1.1.1), encoded by k141_3816_4961_2403.

2,5-xylenol and 3,5-xylenol degradation
- NAD + 2-phenylethanol ⇌ H+ + NADH + alpha-Tolualdehyde in the cytosol. Phenylethylalcohol:NAD+ oxidoreductase (EC 1.1.1.1), encoded by k141_3816_4961_2403.
- NAD + Tyrosol ⇌ H+ + NADH + 4-Hydroxyphenylacetaldehyde in the cytosol. 4-Hydroxyphenylethanol:NAD+ oxidoreductase (EC 1.1.1.1), encoded by k141_3816_4961_2403.

toluene degradation to benzoate
- NAD + 2-phenylethanol ⇌ H+ + NADH + alpha-Tolualdehyde in the cytosol. Phenylethylalcohol:NAD+ oxidoreductase (EC 1.1.1.1), encoded by k141_3816_4961_2403.
- NAD + Tyrosol ⇌ H+ + NADH + 4-Hydroxyphenylacetaldehyde in the cytosol. 4-Hydroxyphenylethanol:NAD+ oxidoreductase (EC 1.1.1.1), encoded by k141_3816_4961_2403.

galactitol degradation
- ATP + D-Tagatose 6-phosphate → H+ + ADP + D-Tagatose 1,6-biphosphate in the cytosol. ATP:D-tagatose-6-phosphate 1-phosphotransferase (EC 2.7.1.11), encoded by k141_61185_228_1367 or k141_63148_1361_2248.

lactose and galactose degradation I
- ATP + D-Tagatose 6-phosphate → H+ + ADP + D-Tagatose 1,6-biphosphate in the cytosol. ATP:D-tagatose-6-phosphate 1-phosphotransferase (EC 2.7.1.11), encoded by k141_61185_228_1367 or k141_63148_1361_2248.

N-acetyl-D-galactosamine degradation
- ATP + D-Tagatose 6-phosphate → H+ + ADP + D-Tagatose 1,6-biphosphate in the cytosol. ATP:D-tagatose-6-phosphate 1-phosphotransferase (EC 2.7.1.11), encoded by k141_61185_228_1367 or k141_63148_1361_2248.

D-galactosamine and N-acetyl-D-galactosamine degradation
- ATP + D-Tagatose 6-phosphate → H+ + ADP + D-Tagatose 1,6-biphosphate in the cytosol. ATP:D-tagatose-6-phosphate 1-phosphotransferase (EC 2.7.1.11), encoded by k141_61185_228_1367 or k141_63148_1361_2248.

4-nitrotoluene degradation I
- H2O + NAD + Protocatechuatealdehyde ⇌ 2 H+ + NADH + Homoprotocatechuate in the cytosol. 3,4-Dihydroxyphenylacetaldehyde:NAD+ oxidoreductase (EC 1.2.1.3, 1.1.1.70), encoded by k141_3816_4961_2403.

p-cymene degradation to p-cumate
- H2O + NAD + Protocatechuatealdehyde ⇌ 2 H+ + NADH + Homoprotocatechuate in the cytosol. 3,4-Dihydroxyphenylacetaldehyde:NAD+ oxidoreductase (EC 1.2.1.3, 1.1.1.70), encoded by k141_3816_4961_2403.

(-)-dehydrodiconiferyl alcohol degradation
- H2O + NAD + Protocatechuatealdehyde ⇌ 2 H+ + NADH + Homoprotocatechuate in the cytosol. 3,4-Dihydroxyphenylacetaldehyde:NAD+ oxidoreductase (EC 1.2.1.3, 1.1.1.70), encoded by k141_3816_4961_2403.

ISOBILE-BIOSYN
- NAD + Lithocholate ⇌ H+ + NADH + 3-Oxo-5beta-cholanate in the cytosol. 3alpha-Hydroxy-5beta-cholanate:NAD+ oxidoreductase (EC 1.1.1.52), encoded by k141_11485_921_2486.
- NAD + Deoxycholate ⇌ H+ + NADH + (5beta,12alpha)-12-hydroxy-3-oxocholan-24-oate in the cytosol. 3alpha-hydroxycholanate dehydrogenase (NAD+) utilizing DCA (EC 1.1.1.52), encoded by k141_11485_921_2486.

isopenicillin N biosynthesis
- H2O + 3 ATP + L-Cysteine + L-Valine + L-2-Aminoadipate → 3 AMP + 6 H+ + 3 PPi + ACV in the cytosol. L-2-aminohexanedioate:L-cysteine:L-valine ligase (AMP-forming, valine-inverting) (EC 6.3.2.26), encoded by k141_6782_8870_5136.

PYR-TO-BUT-NADPH
- 2 H+ + NADPH + Acetoacetyl-CoA → NADP + 3-Hydroxybutanoyl-CoA in the cytosol. (S)-3-Hydroxybutanoyl-CoA:NADP+ oxidoreductase (EC 1.1.1.36), encoded by k141_59022_1754_1017.

arsenate detoxification I
- H2O [cytosol] + ATP [cytosol] + Phosphate [extracellular space] → H+ [cytosol] + ADP [cytosol] + 2 Phosphate [cytosol]. phosphate-transporting ATPase (EC 3.6.3.27, 3.A.1.7.-, 7.3.2.1), encoded by k141_7615_1988_2989.
- H2O [cytosol] + ATP [cytosol] + fe3 [extracellular space] → H+ [cytosol] + ADP [cytosol] + Phosphate [cytosol] + fe3 [cytosol]. ATP phosphohydrolase (ferric-ion-transporting) (EC 3.6.3.30, 7.2.2.e), encoded by k141_20463_6359_8113.

PI-ABC-TRANS
- H2O [cytosol] + ATP [cytosol] + Phosphate [extracellular space] → H+ [cytosol] + ADP [cytosol] + 2 Phosphate [cytosol]. phosphate-transporting ATPase (EC 3.6.3.27, 3.A.1.7.-, 7.3.2.1), encoded by k141_7615_1988_2989.

molybdenum cofactor biosynthesis
- H2O [cytosol] + ATP [cytosol] + Mn2+ [extracellular space] → H+ [cytosol] + ADP [cytosol] + Phosphate [cytosol] + Mn2+ [cytosol]. ABC-type manganese permease complex (EC 3.6.3.35, 3.A.1.15.-, 7.2.2.c), encoded by k141_11053_2311_2 or k141_11387_11691_9118.

arsenate detoxification III (mycothiol)
- H2O [cytosol] + ATP [cytosol] + fe3 [extracellular space] → H+ [cytosol] + ADP [cytosol] + Phosphate [cytosol] + fe3 [cytosol]. ATP phosphohydrolase (ferric-ion-transporting) (EC 3.6.3.30, 7.2.2.e), encoded by k141_20463_6359_8113.

arsenate detoxification II
- H2O [cytosol] + ATP [cytosol] + fe3 [extracellular space] → H+ [cytosol] + ADP [cytosol] + Phosphate [cytosol] + fe3 [cytosol]. ATP phosphohydrolase (ferric-ion-transporting) (EC 3.6.3.30, 7.2.2.e), encoded by k141_20463_6359_8113.

roxarsone degradation I
- H2O [cytosol] + ATP [cytosol] + fe3 [extracellular space] → H+ [cytosol] + ADP [cytosol] + Phosphate [cytosol] + fe3 [cytosol]. ATP phosphohydrolase (ferric-ion-transporting) (EC 3.6.3.30, 7.2.2.e), encoded by k141_20463_6359_8113.

biotin-carboxyl carrier protein assembly
- Acetyl-CoA + carboxybiotin → Malonyl-CoA + BIOT in the cytosol. Acetyl-CoA carbon-dioxide ligase (EC 2.1.3.15), no gene assigned.
- Acetyl-CoA + Carboxybiotin-carboxyl-carrier protein → Malonyl-CoA + Holo-[carboxylase] in the cytosol. Acetyl-CoA:carbon-dioxide ligase (ADP-forming) (EC 2.1.3.15), no gene assigned.

3-hydroxypropanoate cycle
- Acetyl-CoA + carboxybiotin → Malonyl-CoA + BIOT in the cytosol. Acetyl-CoA carbon-dioxide ligase (EC 2.1.3.15), no gene assigned.
- Acetyl-CoA + Carboxybiotin-carboxyl-carrier protein → Malonyl-CoA + Holo-[carboxylase] in the cytosol. Acetyl-CoA:carbon-dioxide ligase (ADP-forming) (EC 2.1.3.15), no gene assigned.

glyoxylate assimilation
- Acetyl-CoA + carboxybiotin → Malonyl-CoA + BIOT in the cytosol. Acetyl-CoA carbon-dioxide ligase (EC 2.1.3.15), no gene assigned.
- Acetyl-CoA + Carboxybiotin-carboxyl-carrier protein → Malonyl-CoA + Holo-[carboxylase] in the cytosol. Acetyl-CoA:carbon-dioxide ligase (ADP-forming) (EC 2.1.3.15), no gene assigned.

candicidin biosynthesis
- Acetyl-CoA + carboxybiotin → Malonyl-CoA + BIOT in the cytosol. Acetyl-CoA carbon-dioxide ligase (EC 2.1.3.15), no gene assigned.
- Acetyl-CoA + Carboxybiotin-carboxyl-carrier protein → Malonyl-CoA + Holo-[carboxylase] in the cytosol. Acetyl-CoA:carbon-dioxide ligase (ADP-forming) (EC 2.1.3.15), no gene assigned.

mycobactin biosynthesis
- Malonyl-CoA + ACP → CoA + Malonyl-acyl-carrierprotein- in the cytosol. Malonyl-CoA:[acyl-carrier-protein] S-malonyltransferase (EC 2.3.1.39), encoded by k141_59022_2699_1788.

mupirocin biosynthesis
- Malonyl-CoA + ACP → CoA + Malonyl-acyl-carrierprotein- in the cytosol. Malonyl-CoA:[acyl-carrier-protein] S-malonyltransferase (EC 2.3.1.39), encoded by k141_59022_2699_1788.

bryostatin biosynthesis
- Malonyl-CoA + ACP → CoA + Malonyl-acyl-carrierprotein- in the cytosol. Malonyl-CoA:[acyl-carrier-protein] S-malonyltransferase (EC 2.3.1.39), encoded by k141_59022_2699_1788.

pederin biosynthesis
- Malonyl-CoA + ACP → CoA + Malonyl-acyl-carrierprotein- in the cytosol. Malonyl-CoA:[acyl-carrier-protein] S-malonyltransferase (EC 2.3.1.39), encoded by k141_59022_2699_1788.

PWY-8438
- Malonyl-CoA + ACP → CoA + Malonyl-acyl-carrierprotein- in the cytosol. Malonyl-CoA:[acyl-carrier-protein] S-malonyltransferase (EC 2.3.1.39), encoded by k141_59022_2699_1788.

acyl-[acyl-carrier protein] thioesterase pathway
- H2O + Dodecanoyl-ACP → H+ + ACP + ddca in the cytosol. Dodecanoyl-[acyl-carrier-protein] hydrolase (EC 3.1.2.21), encoded by k141_57195_1288_3027.

palmitoleate biosynthesis II (plants and bacteria)
- H2O + Dodecanoyl-ACP → H+ + ACP + ddca in the cytosol. Dodecanoyl-[acyl-carrier-protein] hydrolase (EC 3.1.2.21), encoded by k141_57195_1288_3027.

bacterial bioluminescence
- H2O + Dodecanoyl-ACP → H+ + ACP + ddca in the cytosol. Dodecanoyl-[acyl-carrier-protein] hydrolase (EC 3.1.2.21), encoded by k141_57195_1288_3027.

mycobacterial sulfolipid biosynthesis
- H2O + Dodecanoyl-ACP → H+ + ACP + ddca in the cytosol. Dodecanoyl-[acyl-carrier-protein] hydrolase (EC 3.1.2.21), encoded by k141_57195_1288_3027.

sterol biosynthesis (methylotrophs)
- 3 H+ + 3 NADPH + 3 O2 + Methostenol → 4 H2O + 3 NADP + CO2 + Lathosterol in the cytosol. rxn06655 (EC 1.1.1.170), encoded by k141_6782_8870_5136.

L-alanine biosynthesis III
- L-Cysteine + a [ThiI sulfur-carrier protein]-L-cysteine → L-Alanine + a ThiI persulfide in the cytosol. RXN-9787 (EC 2.8.1.7), encoded by k141_55548_5189_4011.
- a ThiI persulfide + Adenylated-ThiS-Proteins + 2 Reducedferredoxin → AMP + a [ThiI sulfur-carrier protein]-L-cysteine + C-terminal Gly-NH-CH(2)-C(O)SH residue + 2 Oxidizedferredoxin in the cytosol. RXN-9788 (EC 2.8.1.7), encoded by k141_55548_5189_4011.

molybdopterin biosynthesis
- L-Cysteine + a [ThiI sulfur-carrier protein]-L-cysteine → L-Alanine + a ThiI persulfide in the cytosol. RXN-9787 (EC 2.8.1.7), encoded by k141_55548_5189_4011.
- a ThiI persulfide + Adenylated-ThiS-Proteins + 2 Reducedferredoxin → AMP + a [ThiI sulfur-carrier protein]-L-cysteine + C-terminal Gly-NH-CH(2)-C(O)SH residue + 2 Oxidizedferredoxin in the cytosol. RXN-9788 (EC 2.8.1.7), encoded by k141_55548_5189_4011.

thiazole component of thiamine diphosphate biosynthesis II
- L-Cysteine + a [ThiI sulfur-carrier protein]-L-cysteine → L-Alanine + a ThiI persulfide in the cytosol. RXN-9787 (EC 2.8.1.7), encoded by k141_55548_5189_4011.
- a ThiI persulfide + Adenylated-ThiS-Proteins + 2 Reducedferredoxin → AMP + a [ThiI sulfur-carrier protein]-L-cysteine + C-terminal Gly-NH-CH(2)-C(O)SH residue + 2 Oxidizedferredoxin in the cytosol. RXN-9788 (EC 2.8.1.7), encoded by k141_55548_5189_4011.

thiazole component of thiamine diphosphate biosynthesis I
- L-Cysteine + a [ThiI sulfur-carrier protein]-L-cysteine → L-Alanine + a ThiI persulfide in the cytosol. RXN-9787 (EC 2.8.1.7), encoded by k141_55548_5189_4011.
- a ThiI persulfide + Adenylated-ThiS-Proteins + 2 Reducedferredoxin → AMP + a [ThiI sulfur-carrier protein]-L-cysteine + C-terminal Gly-NH-CH(2)-C(O)SH residue + 2 Oxidizedferredoxin in the cytosol. RXN-9788 (EC 2.8.1.7), encoded by k141_55548_5189_4011.

[2Fe-2S] iron-sulfur cluster biosynthesis
- L-Cysteine + a [ThiI sulfur-carrier protein]-L-cysteine → L-Alanine + a ThiI persulfide in the cytosol. RXN-9787 (EC 2.8.1.7), encoded by k141_55548_5189_4011.
- a ThiI persulfide + Adenylated-ThiS-Proteins + 2 Reducedferredoxin → AMP + a [ThiI sulfur-carrier protein]-L-cysteine + C-terminal Gly-NH-CH(2)-C(O)SH residue + 2 Oxidizedferredoxin in the cytosol. RXN-9788 (EC 2.8.1.7), encoded by k141_55548_5189_4011.

tRNA-uridine 2-thiolation and selenation (bacteria)
- L-Cysteine + a [ThiI sulfur-carrier protein]-L-cysteine → L-Alanine + a ThiI persulfide in the cytosol. RXN-9787 (EC 2.8.1.7), encoded by k141_55548_5189_4011.
- a ThiI persulfide + Adenylated-ThiS-Proteins + 2 Reducedferredoxin → AMP + a [ThiI sulfur-carrier protein]-L-cysteine + C-terminal Gly-NH-CH(2)-C(O)SH residue + 2 Oxidizedferredoxin in the cytosol. RXN-9788 (EC 2.8.1.7), encoded by k141_55548_5189_4011.

bis(guanylyl molybdopterin) cofactor sulfurylation
- L-Cysteine + a [ThiI sulfur-carrier protein]-L-cysteine → L-Alanine + a ThiI persulfide in the cytosol. RXN-9787 (EC 2.8.1.7), encoded by k141_55548_5189_4011.
- a ThiI persulfide + Adenylated-ThiS-Proteins + 2 Reducedferredoxin → AMP + a [ThiI sulfur-carrier protein]-L-cysteine + C-terminal Gly-NH-CH(2)-C(O)SH residue + 2 Oxidizedferredoxin in the cytosol. RXN-9788 (EC 2.8.1.7), encoded by k141_55548_5189_4011.

cytidylyl molybdenum cofactor sulfurylation
- L-Cysteine + a [ThiI sulfur-carrier protein]-L-cysteine → L-Alanine + a ThiI persulfide in the cytosol. RXN-9787 (EC 2.8.1.7), encoded by k141_55548_5189_4011.
- a ThiI persulfide + Adenylated-ThiS-Proteins + 2 Reducedferredoxin → AMP + a [ThiI sulfur-carrier protein]-L-cysteine + C-terminal Gly-NH-CH(2)-C(O)SH residue + 2 Oxidizedferredoxin in the cytosol. RXN-9788 (EC 2.8.1.7), encoded by k141_55548_5189_4011.

THIAZOLE-SYN-GS1
- L-Cysteine + a [ThiI sulfur-carrier protein]-L-cysteine → L-Alanine + a ThiI persulfide in the cytosol. RXN-9787 (EC 2.8.1.7), encoded by k141_55548_5189_4011.
- a ThiI persulfide + Adenylated-ThiS-Proteins + 2 Reducedferredoxin → AMP + a [ThiI sulfur-carrier protein]-L-cysteine + C-terminal Gly-NH-CH(2)-C(O)SH residue + 2 Oxidizedferredoxin in the cytosol. RXN-9788 (EC 2.8.1.7), encoded by k141_55548_5189_4011.